Fatty acid elongation in Sulfolobus islandicus (strain M.16.27)
Subsystem of Path2Models BMID000000141054, a genome-scale metabolic model of Sulfolobus islandicus (strain M.16.27). It holds 3 reactions and 16 genes.
The model assigns no subsystems; reactions are grouped by the KEGG pathway of their KEGG reaction, so a group may be only a fragment of its pathway. Arrows are two-way because the pipeline did not curate directions.

reaction | equation | compartment | EC | gene rule | PMID
MNXR343_i: butanoyl-CoA:acetyl-CoA C-butanoyltransferase | CoA + 3-oxohexanoyl-CoA <-> acetyl-CoA(4-) + butanoyl-CoA | intracellular | 2.3.1.155, 2.3.1.16, 2.3.1.9 | M1627_RS00860 or M1627_RS01420 or M1627_RS03370 or M1627_RS03375 or M1627_RS04055 or M1627_RS12630 or M1627_RS13775 | -
MNXR1988_i: Palmitoyl-CoA hydrolase | H2O + palmitoyl-CoA <-> H(+) + palmitate + CoA | intracellular | 3.1.2.2, 3.1.2.22 | M1627_RS11945 | -
MNXR1868_i: (S)-Hydroxydecanoyl-CoA hydro-lyase | H2O + trans-dec-2-enoyl-CoA <-> (S)-3-hydroxydecanoyl-CoA | intracellular | 4.2.1.17, 4.2.1.74 | MetaCyc_GH3D_417_MONOMER or MetaCyc_GH3D_912_MONOMER or MetaCyc_GH3D_927_MONOMER or MetaCyc_GH3D_942_MONOMER or MetaCyc_GH3D_1656_MONOMER or MetaCyc_GH3D_2240_MONOMER or MetaCyc_GH3D_2848_MONOMER or MetaCyc_GH3D_2849_MONOMER | -

Genes: M1627_RS00860, M1627_RS01420, M1627_RS03370, M1627_RS03375, M1627_RS04055, M1627_RS12630, M1627_RS13775, M1627_RS11945, MetaCyc_GH3D_417_MONOMER, MetaCyc_GH3D_912_MONOMER, MetaCyc_GH3D_927_MONOMER, MetaCyc_GH3D_942_MONOMER, MetaCyc_GH3D_1656_MONOMER, MetaCyc_GH3D_2240_MONOMER, MetaCyc_GH3D_2848_MONOMER, MetaCyc_GH3D_2849_MONOMER